Glutathione metabolism in Listeria monocytogenes serotype 1/2a str. 10-4754
Subsystem of 1196167.3 (emmamglass/PATHGENN), a genome-scale metabolic model of Listeria monocytogenes serotype 1/2a str. 10-4754. It holds 6 reactions and 6 genes.
The model file names no subsystems; reactions are grouped by the subsystem or pathway that their identifiers have in BiGG, VMH, KEGG or MetaCyc, so a group may be only a fragment of its pathway.
Identifiers like btho:Btheta7330_01445 are KEGG genes, often of other species, which seem to stand in for this genome's matching genes.

1. Cytosol Aminopeptidase, EC 3.4.11.1, 3.4.11.2, 3.4.11.23
   R-S-Cysteinylglycine + H2O ⇌ R-S-Alanine + Glycine  (cytosol)
   Genes: btho:Btheta7330_01445

2. L-cysteinylglycine dipeptidase, EC 3.4.11.1, 3.4.11.2, 3.4.11.23
   Cys-Gly + H2O ⇌ Glycine + L-Cysteine  (cytosol)
   Genes: btho:Btheta7330_01445

3. Gamma-Glutamylcysteine Synthetase, EC 6.3.2.2
   ATP + L-Glutamate + L-Cysteine → gamma-Glutamylcysteine + ADP + Phosphate + H+  (cytosol)
   Genes: lmo:lmo2770

4. Isocitrate Dehydrogenase (Nadp+), EC 1.1.1.42
   NADP + Isocitrate → NADPH + CO2 + 2-Oxoglutarate  (cytosol)
   Genes: lmo:lmo1566

5. GLUTATHIONE PEROXIDASE 6, EC 1.11.1.9
   H2O2 + 2 GSH → 2 H2O + Oxidized glutathione  (cytosol)
   Genes: lmo:lmo0983

6. Glutathione Reductase (Nadph), EC 1.6.4.2, 1.8.1.7
   NADPH + H+ + Oxidized glutathione ⇌ NADP + 2 GSH  (cytosol)
   Genes: lmo:lmo1433 or lmn:LM5578_0987

Genes: lmo:lmo0983, lmo:lmo1433, lmn:LM5578_0987, btho:Btheta7330_01445, lmo:lmo2770, lmo:lmo1566